One subsystem of AGORA2 Shigella flexneri 2747 71, a genome-scale metabolic model of Shigella flexneri 2747 71, version 2.01: 10 reactions and 7 genes.

- dUTP + H2O -> dUMP + H+ + Diphosphate in the cytosol. DUTP Diphosphatase (EC 3.6.1.-, 3.6.1.23, 3.6.1.9), encoded by SF274771_4580.
- dUMP + H2O -> Deoxyuridine + phosphate in the cytosol. 5-Nucleotidase (dUMP) (EC 3.1.3.5, 3.1.3.89), encoded by (SF274771_0505 or SF274771_0504) or SF274771_3335.
- H2O + UMP -> phosphate + Uridine in the cytosol. 5-Nucleotidase (UMP) (EC 3.1.3.5), encoded by SF274771_0505 or SF274771_0504.
- phosphate + Uridine <-> alpha-D-Ribose 1-phosphate + uracil in the cytosol. Pyrimidine-Nucleoside Phosphorylase (Uracil) (EC 2.4.2.2, 2.4.2.3), encoded by SF274771_4319.
- dCMP + H2O -> Deoxycytidine + phosphate in the cytosol. 5-Nucleotidase (dCMP) (EC 3.1.3.5, 3.1.3.89), encoded by SF274771_0504 or SF274771_0505.
- Deoxycytidine + H2O + H+ -> Deoxyuridine + Ammonium in the cytosol. Deoxycytidine Deaminase (EC 3.5.4.5), encoded by SF274771_2641.
- CMP + H2O -> Cytidine + phosphate in the cytosol. 5-Nucleotidase (CMP) (EC 3.1.3.5, 3.1.3.91), encoded by SF274771_0504 or SF274771_0505.
- Cytidine + H2O + H+ -> Ammonium + Uridine in the cytosol. Cytidine Deaminase (EC 3.5.4.5), encoded by SF274771_2641.
- dTMP + H2O -> phosphate + Thymidine in the cytosol. 5-Nucleotidase (dTMP) (EC 3.1.3.35, 3.1.3.5, 3.1.3.89), encoded by SF274771_0504 or SF274771_0505.
- phosphate + Thymidine <-> 2-Deoxy-D-ribose 1-phosphate + Thymine in the cytosol. Thymidine Phosphorylase (EC 2.4.2.2, 2.4.2.4), encoded by SF274771_5211.

Genes: SF274771_2641, SF274771_4580, SF274771_0505, SF274771_0504, SF274771_3335, SF274771_4319, SF274771_5211

Subsystem: Pyrimidine catabolism